One subsystem of 1080 (emmaatlls/git_repository_emma), a genome-scale metabolic model of an organism or community that the file does not name: 14 reactions and 16 genes.
The model file names no subsystems; reactions are grouped by the subsystem or pathway that their identifiers have in BiGG, VMH, KEGG or MetaCyc, so a group may be only a fragment of its pathway.

1. Sedoheptulose 1,7-bisphosphate D-glyceraldehyde-3-phosphate-lyase, EC 4.1.2.13
   Sedoheptulose 1,7-bisphosphate <-> Dihydroxyacetone phosphate + D-Erythrose 4-phosphate  (cytosol)

2. Transaldolase, EC 2.2.1.2
   Glyceraldehyde 3-phosphate + Sedoheptulose 7-phosphate <-> D-Erythrose 4-phosphate + D-Fructose 6-phosphate  (cytosol)
   Genes: NOCFIE_01132

3. Transketolase, EC 2.2.1.1
   D-Erythrose 4-phosphate + D-Xylulose 5-phosphate <-> D-Fructose 6-phosphate + Glyceraldehyde 3-phosphate  (cytosol)
   Genes: NOCFIE_02498 or NOCFIE_03645 or NOCFIE_03646 or (NOCFIE_03645 and NOCFIE_03646)

4. Transketolase, EC 2.2.1.1
   Alpha-D-Ribose 5-phosphate + D-Xylulose 5-phosphate <-> Glyceraldehyde 3-phosphate + Sedoheptulose 7-phosphate  (cytosol)
   Genes: NOCFIE_02498 or NOCFIE_03645 or NOCFIE_03646 or (NOCFIE_03645 and NOCFIE_03646)

5. Glucose 6-phosphate dehydrogenase, EC 1.1.1.363, 1.1.1.49
   D-Glucose 6-phosphate + Nicotinamide adenine dinucleotide phosphate <-> 6-phospho-D-glucono-1,5-lactone + H+ + Nicotinamide adenine dinucleotide phosphate - reduced  (cytosol)
   Genes: NOCFIE_01080 or NOCFIE_03148

6. 6-phosphogluconolactonase, EC 3.1.1.31
   6-phospho-D-glucono-1,5-lactone + H2O -> 6-Phospho-D-gluconate + H+  (cytosol)
   Genes: NOCFIE_01081 or NOCFIE_02327

7. 6-phosphogluconate dehydratase, EC 4.2.1.12
   6-Phospho-D-gluconate -> 2-Dehydro-3-deoxy-D-gluconate 6-phosphate + H2O  (cytosol)
   Genes: NOCFIE_01082

8. 2-dehydro-3-deoxy-phosphogluconate aldolase, EC 4.1.2.14, 4.1.2.55
   2-Dehydro-3-deoxy-D-gluconate 6-phosphate -> Glyceraldehyde 3-phosphate + Pyruvate  (cytosol)
   Genes: NOCFIE_02289

9. Phosphogluconate dehydrogenase, EC 1.1.1.351, 1.1.1.44
   6-Phospho-D-gluconate + Nicotinamide adenine dinucleotide phosphate -> CO2 + Nicotinamide adenine dinucleotide phosphate - reduced + D-Ribulose 5-phosphate  (cytosol)
   Genes: NOCFIE_03147 or NOCFIE_04041

10. Ribulose 5-phosphate 3-epimerase, EC 5.1.3.1
   D-Ribulose 5-phosphate <-> D-Xylulose 5-phosphate  (cytosol)
   Genes: NOCFIE_04015

11. Ribose-5-phosphate isomerase, EC 5.3.1.6
   Alpha-D-Ribose 5-phosphate <-> D-Ribulose 5-phosphate  (cytosol)
   Genes: NOCFIE_00783

12. Glucose 6 phosphate isomerase, EC 5.1.3.15, 5.3.1.9
   D-Glucose 6-phosphate <-> Beta D glucose 6 phosphate  (cytosol)
   Genes: NOCFIE_04140

13. Beta-D-Glucose-6-phosphate NADP+ 1-oxoreductase, EC 1.1.1.363, 1.1.1.49
   Beta D glucose 6 phosphate + Nicotinamide adenine dinucleotide phosphate -> 6-phospho-D-glucono-1,5-lactone + H+ + Nicotinamide adenine dinucleotide phosphate - reduced  (cytosol)
   Genes: NOCFIE_01080

14. Sedoheptulose-bisphosphatase, EC 3.1.3.11, 3.1.3.37
   H2O + Sedoheptulose 1,7-bisphosphate -> Phosphate + Sedoheptulose 7-phosphate  (cytosol)
   Genes: NOCFIE_00420

Genes: NOCFIE_02289, NOCFIE_01082, NOCFIE_01080, NOCFIE_03148, NOCFIE_04140, NOCFIE_03147, NOCFIE_04041, NOCFIE_01081, NOCFIE_02327, NOCFIE_04015, NOCFIE_00783, NOCFIE_00420, NOCFIE_01132, NOCFIE_02498, NOCFIE_03645, NOCFIE_03646

Subsystem: Pentose phosphate pathway